Reactions with no subsystem in an organism or community that the file does not name (part 3 of 3)
Subsystem of Bordetella_SEED_model (YongNie-PKU/GSMM-models), a genome-scale metabolic model of an organism or community that the file does not name. It holds 412 reactions and 397 genes.

274. formaldehyde:NAD+ oxidoreductase (mycothiol-formylating) (rxn03618_c0), EC 1.2.1.-, 1.2.1.66
   NAD + Formaldehyde + Mycothiol <-> NADH + H+ + S-Formylmycothiol  (cytosol_0)
   Genes: ASC68636.1

275. 2 dehydropantoate formaldehyde lyase 3 methyl 2 oxobutanoate forming (rxn00905_c0), EC 2.1.2.11, 4.1.2.12
   2-Dehydropantoate <-> Formaldehyde + 3-Methyl-2-oxobutanoate  (cytosol_0)
   Genes: ASC63769.1

276. Undecaprenyl-diphospho-N-acetylmuramoyl-(N-acetylglucosamine)- (rxn03406_c0), EC 6.3.1.2
   ATP + NH3 + Undecaprenyl-diphospho-N-acetylmuramoyl-(N-acetylglucosamine)-L-alanyl-D-glutamyl-L-lysyl-D-alanyl-D-alanine -> ADP + Phosphate + H+ + Undecaprenyl-diphospho-N-acetylmuramoyl-(N-acetylglucosamine)-L-alanyl-D-glutaminyl-L-lysyl-D-alanyl-D-alanine  (cytosol_0)
   Genes: ASC67597.1

277. 10-methyl-trans-undec-2-enoyl-ACP:NAD+ oxidoreductase (A-specific) (rxn05448_c0), EC 1.3.1.0
   NADH + H+ + 10-methyl-trans-undec-2-enoyl-ACP -> NAD + 10-methyl-undecanoyl-ACP  (cytosol_0)
   Genes: ASC64027.1 or ASC66037.1

278. 6-methyl-trans-hept-2-enoyl-ACP:NAD+ oxidoreductase (A-specific) (rxn05446_c0), EC 1.3.1.0
   NADH + H+ + 6-methyl-trans-hept-2-enoyl-ACP -> NAD + 6-methyl-heptanoyl-ACP  (cytosol_0)
   Genes: ASC64027.1 or ASC66037.1

279. guanylate kinase (GMP:dATP) (rxn09562_c0)
   H+ + dATP + GMP <-> GDP + dADP  (cytosol_0)
   Genes: ASC67576.1

280. rxn03282 (rxn03282_c0), EC 1.1.1.1
   NAD + 5beta-Cholestane-3alpha,7alpha,26-triol <-> NADH + H+ + 3alpha,7alpha-Dihydroxy-5beta-cholestan-26-al  (cytosol_0)
   Genes: ASC67116.1 or ASC66120.1 or ASC67661.1 or ASC63459.1 or ASC66496.1 or ASC67587.1 or ASC67304.1 or ASC68943.1 or ASC68410.1 or ASC64726.1

281. acyl-CoA dehydrogenase (octanoyl-CoA) (rxn10011_c0)
   NADH + H+ + (2E)-Octenoyl-CoA -> NAD + Octanoyl-CoA  (cytosol_0)
   Genes: ASC67494.1 or ASC67932.1 or ASC68819.1

282. RNA transcription (rxn13784_c0)
   -> RNA transcription  (cytosol_0)
   Genes: unknown gene and ASC64785.1 and ASC63294.1 and unknown genes and ASC64734.1 and ASC64681.1 and unknown genes and ASC64735.1 and unknown gene and ASC63090.1 and ASC62814.1

283. rxn02260 (rxn02260_c0), EC 3.1.2.4, 6.2.1.-
   ADP + Phosphate + 3-Hydroxypropanoyl-CoA <-> ATP + CoA + H+ + Hydracrylic acid  (cytosol_0)
   Genes: ASC68058.1

284. threo-3-hydroxy-L-aspartate ammonia-lyase (rxn04011_c0), EC 4.3.1.16
   L-threo-3-Hydroxyaspartate <-> NH3 + Oxaloacetate  (cytosol_0)
   Genes: ASC67287.1

285. citrate oxaloacetate lyase forming acetate from the pro S carboxymethyl group of citrate (rxn00265_c0), EC 4.1.3.6
   Citrate <-> Acetate + Oxaloacetate  (cytosol_0)
   Genes: ASC64927.1

286. 2-Acetyl-1-alkyl-sn-glycerol acetylhydrolase (rxn06567_c0), EC 3.1.1.71
   H2O + 1-Alkyl-2-acetyl-sn-glycerol <-> Acetate + H+ + 1-Alkyl-sn-glycerol  (cytosol_0)
   Genes: ASC66783.1

287. glycogen synthase (ADPGlc) (rxn08615_c0), EC 2.4.1.21
   ADPglucose + glycogen(n-1) <-> ADP + Glycogen  (cytosol_0)
   Genes: ASC67713.1

288. Lysophospholipase L1 (2-acylglycerophosphotidate, n-C14:1) (periplasm) (rxn08798_c0), EC 3.1.1.5
   H2O + 1-tetradec-7-enoyl-sn-glycerol 3-phosphate -> 2 H+ + Glycerol-3-phosphate + tetradecenoate  (cytosol_0)
   Genes: ASC64268.1

289. Ferrocytochrome-c:oxygen oxidoreductase (rxn00058_c0), EC 1.7.2.1, 1.9.3.1
   O2 + 4 H+ + 4 Cytochrome c2+ <-> 2 H2O + 4 Cytochrome c3+  (cytosol_0)
   Genes: (ASC64459.1 or ASC66444.1) or (ASC66445.1 or ASC64458.1) or (ASC66445.1 or ASC64456.1)

290. ATP:[protein]-L-tyrosine O-phosphotransferase (receptor-type) (rxn06181_c0), EC 2.7.10.1, 2.7.10.2, 2.7.12.1
   ATP + Protein tyrosine <-> ADP + Protein tyrosine phosphate  (cytosol_0)
   Genes: ASC67890.1

291. aldehyde dehydrogenase (aminoacetaldehyde, NAD) (rxn05735_c0)
   H2O + NAD + Aminoacetaldehyde -> NADH + Glycine + 2 H+  (cytosol_0)
   Genes: ASC67286.1 or ASC66412.1 or ASC67185.1 or ASC66897.1 or ASC65797.1 or ASC64725.1 or ASC68747.1 or ASC68251.1 or ASC66681.1 or ASC63730.1 or ASC64354.1 or ASC67863.1 or ASC64381.1

292. D-Glucose-1-phosphate:D-glucose-1-phosphate 6-phosphotransferase (rxn00013_c0), EC 2.7.1.41
   2 H+ + 2 Glucose-1-phosphate <-> D-Glucose + D-glucose-1,6-biphosphate  (cytosol_0)
   Genes: ASC63812.1

293. D glucose aldose ketose isomerase (rxn00223_c0), EC 5.3.1.5
   D-Glucose <-> D-Fructose  (cytosol_0)
   Genes: ASC65588.1 or ASC66645.1 or ASC66449.1

294. Amylomaltase (maltohexaose) (rxn08129_c0), EC 2.4.1.25
   Maltose + Maltohexaose <-> D-Glucose + Maltoheptaose  (cytosol_0)
   Genes: ASC67707.1

295. isotetradecanoyl-lipoteichoic acid synthesis (n=24), unlinked, D-alanine substituted (rxn10321_c0)
   24 ATP + 24 D-Alanine + Isotetradecanoyllipoteichoic acid (n=24), linked, unsubstituted -> 24 PPi + 24 AMP + 48 H+ + Isotetradecanoyllipoteichoic acid (n=24), linked, D-alanine substituted  (cytosol_0)
   Genes: ASC64119.1 or ASC66050.1

296. aminopeptidase (rxn12643_c0), EC 3.4.13.18
   H2O + Ala-Leu -> L-Alanine + L-Leucine  (cytosol_0)
   Genes: (ASC67344.1 or ASC68087.1) or ASC63282.1 or ASC64594.1 or ASC63002.1 or ASC63261.1 or ASC63261.1

297. 3',5'-Cyclic-nucleotide 5'-nucleotidohydrolase (rxn02334_c0), EC 3.1.4.17
   H2O + 3',5'-Cyclic nucleotide <-> Nucleoside 5'-phosphate  (cytosol_0)
   Genes: ASC64461.1 or ASC64536.1

298. Secondary_alcohol:NAD+ oxidoreductase (rxn05872_c0), EC 1.1.1.1
   NAD + Secondary alcohol <-> NADH + H+ + Ketone  (cytosol_0)
   Genes: ASC64726.1 or ASC68943.1 or ASC68410.1 or ASC66120.1 or ASC67116.1 or ASC67304.1 or ASC67587.1 or ASC66496.1 or ASC63459.1 or ASC67661.1

299. acyl-CoA dehydrogenase (tetradecanoyl-CoA) (rxn10014_c0)
   NADH + H+ + (2E)-Tetradecenoyl-CoA -> NAD + Myristoyl-CoA  (cytosol_0)
   Genes: ASC67494.1 or ASC67932.1 or ASC68819.1

300. FACOAL170(anteiso) (rxn05251_c0), EC 6.2.1.3
   ATP + CoA + fa12 -> PPi + AMP + fa12coa  (cytosol_0)
   Genes: ASC66619.1 or ASC66327.1 or ASC67061.1 or ASC66611.1 or ASC63928.1 or ASC66722.1 or ASC66678.1 or ASC66093.1 or ASC65834.1 or ASC67084.1 or ASC68328.1 or ASC65175.1 or ASC66321.1 or ASC65844.1 or ASC63801.1 or ASC68341.1 or ASC67334.1 or ASC63450.1 or ASC68288.1 or ASC64963.1 or ASC63860.1

301. Protein biosynthesis (rxn13782_c0)
   -> Protein biosynthesis  (cytosol_0)
   Genes: ASC64772.1 and ASC68086.1 and ASC64751.1 and ASC63054.1 and ASC64752.1 and ASC68532.1 and ASC66297.1 and ASC64743.1 and ASC63129.1 and ASC65549.1 and ASC64731.1 and ASC68941.1 and ASC66593.1 and ASC67009.1 and ASC64746.1 and ASC64980.1 and ASC65074.1 and ASC64749.1 and unknown gene and (ASC67454.1 or ASC68749.1 or ASC64981.1 or ASC68425.1 or ASC68221.1) and ASC64786.1 and ASC64753.1 and (ASC67788.1 or ASC64781.1) and ASC64838.1 and ASC68549.1 and ASC64771.1 and ASC62843.1 and ASC64776.1 and ASC64773.1 and ASC64770.1 and ASC64769.1 and ASC66308.1 and ASC63672.1 and ASC66309.1 and ASC62832.1 and ASC64755.1 and ASC64774.1 and ASC63647.1 and ASC64732.1 and ASC64784.1 and ASC63051.1 and ASC63109.1 and unknown gene and ASC63052.1 and ASC64782.1 and ASC64084.1 and ASC63872.1 and ASC64778.1 and ASC64754.1 and ASC62816.1 and ASC64742.1 and ASC64775.1 and ASC66591.1 and ASC64545.1 and ASC63202.1 and ASC64747.1 and ASC65032.1 and ASC68531.1 and ASC62840.1 and ASC64783.1 and ASC67088.1 and ASC64750.1 and ASC65075.1 and ASC64748.1 and ASC64105.1 and ASC64091.1 and ASC64090.1 and ASC68533.1 and ASC63306.1 and unknown gene and ASC64680.1 and ASC63873.1 and ASC64756.1 and ASC64777.1 and (ASC68652.1 or ASC62900.1) and ASC68534.1 and ASC64982.1

302. ATP:anthranilate N-adenylyltransferase (rxn00721_c0), EC 2.7.7.55
   ATP + Anthranilate <-> PPi + H+ + N-Adenylylanthranilate  (cytosol_0)
   Genes: ASC68088.1

303. isohexadecanoyl-Diacylglycerol kinase (rxn10258_c0), EC 2.7.1.107
   ATP + 1,2-Diisohexadecanoyl-sn-glycerol <-> ADP + 1,2-diisohexadecanoyl-sn-glycerol 3-phosphate  (cytosol_0)
   Genes: ASC65638.1

304. isohexadecanoyl-phosphatidate cytidylyltransferase (rxn10225_c0), EC 2.7.7.41
   CTP + 1,2-diisohexadecanoyl-sn-glycerol 3-phosphate <-> PPi + H+ + CDP-1,2-diisohexadecanoylglycerol  (cytosol_0)
   Genes: ASC68081.1

305. isohexadecanoyl-CDPdiacylglycerol-serine O-phosphatidyltransferase (rxn10231_c0), EC 2.7.8.8
   L-Serine + CDP-1,2-diisohexadecanoylglycerol -> CMP + 2 H+ + Diisohexadecanoylphosphatidylserine  (cytosol_0)
   Genes: ASC63649.1

306. isohexadecanoyl-phosphatidylserine decarboxylase (rxn10237_c0), EC 4.1.1.65
   2 H+ + Diisohexadecanoylphosphatidylserine <-> CO2 + Diisohexadecanoylphosphatidylethanolamine  (cytosol_0)
   Genes: ASC67671.1 or ASC65480.1

307. L valine carboxy lyase 2 methylpropanamine forming (rxn01046_c0), EC 4.1.1.14
   H+ + L-Valine <-> CO2 + Isobutylamine  (cytosol_0)
   Genes: ASC65478.1 or ASC65558.1

308. Lysophospholipase L2 (2-acylglycerophosphoglycerol, n-C14:1) (rxn08847_c0), EC 3.1.1.5
   H2O + 2-Acyl-sn-glycero-3-phosphoglycerol tetradec-7-enoyl -> H+ + Glycerophosphoglycerol + tetradecenoate  (cytosol_0)
   Genes: ASC64268.1

309. palmitoyl-lipoteichoic acid synthesis (n=24), unlinked, D-alanine substituted (rxn10316_c0)
   24 ATP + 24 D-Alanine + Palmitoyllipoteichoic acid (n=24), linked, unsubstituted -> 24 PPi + 24 AMP + 48 H+ + Palmitoyllipoteichoic acid (n=24), linked, D-alanine substituted  (cytosol_0)
   Genes: ASC64119.1 or ASC66050.1

310. iron (III) dicitrate transport via ABC system (rxn05557_c0)
   H2O [cytosol_0] + ATP [cytosol_0] + 2 Citrate [extracellular_0] + fe3 [extracellular_0] -> ADP [cytosol_0] + Phosphate [cytosol_0] + H+ [cytosol_0] + 2 Citrate [cytosol_0] + fe3 [cytosol_0]
   Genes: ASC63992.1

311. citrate hydroxymutase (rxn00973_c0), EC 4.2.1.3
   Citrate <-> Isocitrate  (cytosol_0)
   Genes: ASC66665.1 and (ASC66665.1 or ASC65886.1 or ASC65113.1) and unknown gene and ASC66684.1 and unknown gene

312. isohexadecanoyl-lipoteichoic acid synthesis (n=24), unlinked, D-alanine substituted (rxn10324_c0)
   24 ATP + 24 D-Alanine + Isohexadecanoyllipoteichoic acid (n=24), linked, unsubstituted -> 24 PPi + 24 AMP + 48 H+ + Isohexadecanoyllipoteichoic acid (n=24), linked, D-alanine substituted  (cytosol_0)
   Genes: ASC66050.1 or ASC64119.1

313. acyl-CoA dehydrogenase (hexadecanoyl-CoA) (rxn05732_c0)
   NADH + H+ + (2E)-Hexadecenoyl-CoA -> NAD + Palmitoyl-CoA  (cytosol_0)
   Genes: ASC68819.1 or ASC67932.1 or ASC67494.1

314. acyl-CoA dehydrogenase (decanoyl-CoA) (rxn10012_c0)
   NADH + H+ + (2E)-Decenoyl-CoA -> NAD + Decanoyl-CoA  (cytosol_0)
   Genes: ASC68819.1 or ASC67932.1 or ASC67494.1

315. UDPglucosamine 4-epimerase (rxn02737_c0), EC 5.1.3.16
   UDP-glucosamine <-> UDP-galactosamine  (cytosol_0)
   Genes: ASC65664.1 or ASC63916.1 or ASC64857.1 or ASC66646.1

316. 2-Oxoaldehyde:NAD+ 2-oxidoreductase (rxn05975_c0), EC 1.2.1.23
   H2O + NAD + 2-Oxoaldehyde <-> NADH + 2 H+ + 2-Oxo acid  (cytosol_0)
   Genes: ASC66498.1 or ASC67752.1

317. ATP:erythritol 4-phosphotransferase (rxn01754_c0), EC 2.7.1.27
   ATP + Phycite <-> ADP + D-Erythritol 4-phosphate  (cytosol_0)
   Genes: ASC64213.1 or ASC67027.1

318. rxn04132 (rxn04132_c0)
   H2O + 5-Hydroxyisourate -> CO2 + H+ + (R)-Allantoin  (cytosol_0)
   Genes: unknown gene

319. ATP:viomycin O-phosphotransferase (rxn02576_c0), EC 2.7.1.103
   ATP + Viomycin <-> ADP + H+ + O-Phosphoviomycin  (cytosol_0)
   Genes: ASC65638.1

320. anteisopentadecanoyl-Diacylglycerol kinase (rxn10257_c0), EC 2.7.1.107
   ATP + 1,2-Dianteisopentadecanoyl-sn-glycerol <-> ADP + 1,2-dianteisopentadecanoyl-sn-glycerol 3-phosphate  (cytosol_0)
   Genes: ASC65638.1

321. anteisopentadecanoyl-phosphatidate cytidylyltransferase (rxn10224_c0), EC 2.7.7.41
   CTP + 1,2-dianteisopentadecanoyl-sn-glycerol 3-phosphate <-> PPi + H+ + CDP-1,2-dianteisopentadecanoylglycerol  (cytosol_0)
   Genes: ASC68081.1

322. anteisopentadecanoyl-CDPdiacylglycerol-serine O-phosphatidyltransferase (rxn10230_c0), EC 2.7.8.8
   L-Serine + CDP-1,2-dianteisopentadecanoylglycerol -> CMP + 2 H+ + Dianteisopentadecanoylphosphatidylserine  (cytosol_0)
   Genes: ASC63649.1

323. anteisopentadecanoyl-phosphatidylserine decarboxylase (rxn10236_c0), EC 4.1.1.65
   2 H+ + Dianteisopentadecanoylphosphatidylserine <-> CO2 + Dianteisopentadecanoylphosphatidylethanolamine  (cytosol_0)
   Genes: ASC67671.1 or ASC65480.1

324. anteisopentadecanoyl-lipoteichoic acid synthesis (n=24), unlinked, D-alanine substituted (rxn10323_c0)
   24 ATP + 24 D-Alanine + Anteisopentadecanoyllipoteichoic acid (n=24), linked, unsubstituted -> 24 PPi + 24 AMP + 47 H+ + Anteisopentadecanoyllipoteichoic acid (n=24), linked, D-alanine substituted  (cytosol_0)
   Genes: ASC66050.1 or ASC64119.1

325. Se-Adenosylselenohomocysteine hydrolase (rxn03378_c0), EC 3.3.1.1
   H2O + Se-Adenosylselenohomocysteine <-> Adenosine + Selenohomocysteine  (cytosol_0)
   Genes: ASC63785.1 or ASC66874.1 or ASC64158.1 or ASC67188.1

326. D mannose 6 phosphate aldose ketose isomerase (rxn00559_c0), EC 5.3.1.8
   D-mannose-6-phosphate <-> D-fructose-6-phosphate  (cytosol_0)
   Genes: ASC66639.1 or ASC69067.1

327. D glucose 6 phosphate aldose ketose isomerase (rxn00558_c0), EC 5.3.1.9
   D-glucose-6-phosphate <-> D-fructose-6-phosphate  (cytosol_0)
   Genes: ASC66645.1 or ASC66449.1 or ASC65588.1

328. Lysophospholipase L2 (2-acylglycerophosphoethanolamine, n-C14:1) (rxn08840_c0), EC 3.1.1.5
   H2O + 2-Acyl-sn-glycero-3-phosphoethanolamine tetradec-7-enoyl -> H+ + Glycerophosphoethanolamine + tetradecenoate  (cytosol_0)
   Genes: ASC64268.1

329. NAD+:peptide-diphthamide N-(ADP-D-ribosyl)transferase (rxn06577_c0), EC 2.4.2.36
   NAD + Diphthamide <-> H+ + Nicotinamide + EF-2 N-(ADP-D-ribosyl)diphthamide  (cytosol_0)
   Genes: ASC68846.1

330. DNA-6-O-methylguanine:protein-L-cysteine S-methyltransferase (rxn06647_c0), EC 2.1.1.63
   Protein L-cysteine + DNA containing 6-O-methylguanine <-> Protein S-methyl-L-cysteine + DNA containing guanine  (cytosol_0)
   Genes: ASC66251.1

331. ATP:protein-L-histidine N(pi)-phosphotransferase (rxn06197_c0), EC 2.7.13.1
   ATP + Protein histidine <-> ADP + H+ + Protein N-pros-phosphohistidine  (cytosol_0)
   Genes: ASC66038.1

332. FACOAL140(ISO) (rxn05247_c0), EC 6.2.1.3
   ATP + CoA + fa1 -> PPi + AMP + fa1coa  (cytosol_0)
   Genes: ASC67084.1 or ASC68328.1 or ASC65175.1 or ASC66321.1 or ASC66722.1 or ASC66678.1 or ASC66093.1 or ASC65834.1 or ASC67334.1 or ASC68341.1 or ASC68288.1 or ASC63450.1 or ASC64963.1 or ASC63860.1 or ASC65844.1 or ASC63801.1 or ASC66619.1 or ASC66327.1 or ASC63928.1 or ASC66611.1 or ASC67061.1

333. N-Sulfo-D-glucosamine sulfohydrolase (rxn01441_c0), EC 3.10.1.1
   H2O + N-Sulfo-D-glucosamine <-> Sulfate + GLUM  (cytosol_0)
   Genes: ASC66303.1

334. Sulfate adenyltransferase (rxn09240_c0)
   H2O + ATP + GTP + Sulfate <-> Phosphate + PPi + GDP + H+ + APS  (cytosol_0)
   Genes: ASC63133.1 and ASC63134.1

335. AMP sulfite thioredoxin disulfide oxidoreductaseadenosine 5 phosphosulfate forming (rxn05256_c0), EC 1.8.4.10
   APS + trdrd -> AMP + H+ + Sulfite + trdox  (cytosol_0)
   Genes: unknown gene and ASC63135.1

336. Dimethylallyl-diphosphate:aspulvinone-E dimethylallyltransferase (rxn02693_c0), EC 2.5.1.35
   2 DMAPP + Aspulvinone E <-> 2 PPi + 2 H+ + Aspulvinone H  (cytosol_0)
   Genes: ASC64828.1

337. rxn06750 (rxn06750_c0), EC 2.4.99.8
   CMP-N-acetylneuraminate + GM2 <-> CMP + H+ + GD2  (cytosol_0)
   Genes: ASC63058.1

338. PPTT (rxn03892_c0), EC 2.5.1.-, 2.5.1.33
   Isopentenyldiphosphate + pendp -> PPi + H+ + all-trans-Hexaprenyl diphosphate  (cytosol_0)
   Genes: ASC65076.1

339. trans-hexaprenyltranstransferase (rxn03891_c0), EC 2.5.1.-, 2.5.1.30
   Isopentenyldiphosphate + all-trans-Hexaprenyl diphosphate -> PPi + H+ + all-trans-Heptaprenyl diphosphate  (cytosol_0)
   Genes: ASC65076.1

340. 4-methyl-trans-pent-2-enoyl-ACP:NAD+ oxidoreductase (A-specific) (rxn05445_c0), EC 1.3.1.0
   NADH + H+ + 4-methyl-trans-pent-2-enoyl-ACP -> NAD + 4-methyl-pentanoyl-ACP  (cytosol_0)
   Genes: ASC66037.1 or ASC64027.1

341. 12-methyl-trans-tridec-2-enoyl-ACP:NAD+ oxidoreductase (A-specific) (rxn05449_c0), EC 1.3.1.0
   NADH + H+ + 12-methyl-trans-tridec-2-enoyl-ACP -> NAD + 12-methyl-tridecanoyl-ACP  (cytosol_0)
   Genes: ASC66037.1 or ASC64027.1

342. [Protein]-L-serine epimerase (rxn06870_c0), EC 5.1.1.16
   Protein serine <-> [Protein]-D-serine  (cytosol_0)
   Genes: ASC65977.1

343. 4a-hydroxytetrahydrobiopterin hydro-lyase (rxn03236_c0), EC 4.2.1.96
   4a-Hydroxytetrahydrobiopterin <-> H2O + Dihydrobiopterin  (cytosol_0)
   Genes: ASC63891.1

344. D-alanine-poly(phosphoribitol) ligase (rxn10191_c0), EC 6.1.1.13
   45 ATP + 45 D-Alanine + Prenol-45n teichoic acid -> 45 PPi + 45 AMP + 90 H+ + Prenol-45n teichoic acid-alanine substituted  (cytosol_0)
   Genes: (ASC64119.1 or ASC66050.1) and unknown gene and ASC64117.1 and ASC64118.1

345. FACOAL170(ISO) (rxn05252_c0), EC 6.2.1.3
   ATP + CoA + fa11 -> PPi + AMP + fa11coa  (cytosol_0)
   Genes: ASC68328.1 or ASC67084.1 or ASC66321.1 or ASC65175.1 or ASC66678.1 or ASC66093.1 or ASC66722.1 or ASC65834.1 or ASC63450.1 or ASC68288.1 or ASC64963.1 or ASC68341.1 or ASC67334.1 or ASC63860.1 or ASC63801.1 or ASC65844.1 or ASC66619.1 or ASC66327.1 or ASC66611.1 or ASC63928.1 or ASC67061.1

346. cyclic 2,3-diphosphoglycerate synthase (rxn02362_c0), EC 4.6.1.-
   ATP + DPG <-> ADP + Phosphate + H+ + cDPG  (cytosol_0)
   Genes: ASC63364.1

347. CMP N acetylneuraminate alpha N acetylneuraminyl 2 3 beta D galactoside alpha 2 8 N acetylneuraminyltransferase (rxn06728_c0), EC 2.4.99.8
   CMP-N-acetylneuraminate + alpha-N-Acetylneuraminyl-2,3-beta-D-galactosyl-R <-> CMP + H+ + alpha-N-Acetylneuraminyl-2,8-alpha-N-acetylneuraminyl-2,3-beta-D- galactosyl-R  (cytosol_0)
   Genes: ASC63058.1

348. Lysophospholipase L1 (2-acylglycerophosphoethanolamine, n-C18:0) (periplasm) (rxn08808_c0), EC 3.1.1.5
   H2O + H+ + L-2-Lysophosphatidylethanolamine -> Glycerophosphoethanolamine + ocdca  (cytosol_0)
   Genes: ASC64268.1

349. S-Methyl-3-phospho-1-thio-D-glycerate phosphohydrolase (rxn03002_c0), EC 3.1.3.14
   H2O + S-Methyl-3-phospho-1-thio-D-glycerate <-> Phosphate + H+ + S-Methyl-1-thio-D-glycerate  (cytosol_0)
   Genes: ASC64348.1

350. Lysolecithin 2,3-acylmutase (rxn02391_c0), EC 5.4.1.1
   3-Lysolecithin <-> 2-Lysolecithin  (cytosol_0)
   Genes: ASC66154.1 or ASC67264.1

351. FACOAL150(ISO) (rxn05249_c0), EC 6.2.1.3
   ATP + CoA + fa3 -> PPi + AMP + fa3coa  (cytosol_0)
   Genes: ASC66327.1 or ASC66619.1 or ASC66611.1 or ASC63928.1 or ASC67061.1 or ASC66321.1 or ASC65175.1 or ASC67084.1 or ASC68328.1 or ASC65834.1 or ASC66093.1 or ASC66678.1 or ASC66722.1 or ASC63860.1 or ASC64963.1 or ASC68288.1 or ASC63450.1 or ASC68341.1 or ASC67334.1 or ASC63801.1 or ASC65844.1

352. isoheptadecanoyl-lipoteichoic acid synthesis (n=24), unlinked, D-alanine substituted (rxn10319_c0)
   24 ATP + 24 D-Alanine + Isoheptadecanoyllipoteichoic acid (n=24), linked, unsubstituted -> 24 PPi + 24 AMP + 48 H+ + Isoheptadecanoyllipoteichoic acid (n=24), linked, D-alanine substituted  (cytosol_0)
   Genes: ASC66050.1 or ASC64119.1

353. Dihydrolipoamide:NAD+ oxidoreductase (rxn01241_c0), EC 1.8.1.4
   NAD + Dihydrolipoamide <-> NADH + H+ + Lipoamide  (cytosol_0)
   Genes: (ASC68223.1 or ASC65216.1) or ASC67537.1 or ASC63210.1 or ASC68155.1

354. UDPgalactose D galactosyl 1 4 beta D glucosyl R beta 1 3 galactosyltransferase (rxn06690_c0), EC 2.4.1.179
   UDP-galactose + D-Galactosyl-1,4-beta-D-glucosyl-R <-> UDP + D-Galactosyl-1,3-beta-D-galactosyl-1,4-beta-D-glucosyl-R  (cytosol_0)
   Genes: ASC68073.1

355. Lysophospholipase L2 (2-acylglycerophosphotidate, n-C14:1) (rxn08819_c0), EC 3.1.1.5
   H2O + 2-tetradec-7-enoyl-sn-glycerol 3-phosphate -> 2 H+ + Glycerol-3-phosphate + tetradecenoate  (cytosol_0)
   Genes: ASC64268.1

356. diacylglycerol kinase (n-C12:0) (rxn08294_c0), EC 2.7.1.107
   ATP + 1,2-Diacyl-sn-glycerol didodecanoyl <-> ADP + 1,2-didodecanoyl-sn-glycerol 3-phosphate  (cytosol_0)
   Genes: ASC65638.1

357. CDP-diacylglycerol synthetase (n-C12:0) (rxn08306_c0), EC 2.7.7.41
   CTP + 1,2-didodecanoyl-sn-glycerol 3-phosphate <-> PPi + H+ + CDP-1,2-didodecanoylglycerol  (cytosol_0)
   Genes: ASC68081.1

358. Phosphatidylserine syntase (n-C12:0) (rxn09205_c0), EC 2.7.8.8
   L-Serine + CDP-1,2-didodecanoylglycerol -> CMP + 2 H+ + phosphatidylserine didodecanoyl  (cytosol_0)
   Genes: ASC63649.1

359. Phosphatidylserine decarboxylase (n-C12:0) (rxn09197_c0), EC 4.1.1.65
   2 H+ + phosphatidylserine didodecanoyl <-> CO2 + phosphatidylethanolamine didodecanoyl  (cytosol_0)
   Genes: ASC67671.1 or ASC65480.1

360. Aminoacyl-tRNA aminoacylhydrolase (rxn06624_c0), EC 3.1.1.29
   H2O + N-Substituted aminoacyl-tRNA <-> H+ + tRNA + N-Substituted amino acid  (cytosol_0)
   Genes: ASC66385.1

361. 8-methyl-trans-non-2-enoyl-ACP:NAD+ oxidoreductase (A-specific) (rxn05447_c0), EC 1.3.1.0
   NADH + H+ + 8-methyl-trans-non-2-enoyl-ACP -> NAD + 8-methyl-nonanoyl-ACP  (cytosol_0)
   Genes: ASC66037.1 or ASC64027.1

362. Undecaprenyl-diphospho-N-acetylmuramoyl-(N-acetylglucosamine)- (rxn03409_c0), EC 6.3.1.2
   ATP + NH3 + Undecaprenyl-diphospho-N-acetylmuramoyl--N-acetylglucosamine-L-ala-D-glu-meso-2-6-diaminopimeloyl-D-ala-D-ala -> ADP + Phosphate + H+ + Undecaprenyl-diphospho-N-acetylmuramoyl-(N-acetylglucosamine)-L-alanyl-D-glutaminyl-meso-2,6-diaminopimeloyl-D-alanyl-D-alanine  (cytosol_0)
   Genes: ASC67597.1

363. acyl-CoA dehydrogenase (dodecanoyl-CoA) (rxn10013_c0)
   NADH + H+ + (2E)-Dodecenoyl-CoA -> NAD + Lauroyl-CoA  (cytosol_0)
   Genes: ASC68819.1 or ASC67932.1 or ASC67494.1

364. adenylate kinase (Inorganic triphosphate) (rxn10052_c0)
   AMP + Triphosphate <-> ADP + PPi  (cytosol_0)
   Genes: ASC66947.1

365. rxn04133 (rxn04133_c0)
   H2O + 5-Hydroxyisourate -> CO2 + H+ + Allantoin  (cytosol_0)
   Genes: unknown gene

366. Allantoin amidohydrolase (rxn01748_c0), EC 3.5.2.5
   H2O + Allantoin <-> Allantoate  (cytosol_0)
   Genes: ASC65496.1

367. Acetamide amidohydrolase (rxn00231_c0), EC 3.5.1.4
   H2O + Acetamide -> NH3 + Acetate  (cytosol_0)
   Genes: ASC68982.1

368. hydrogen peroxide reductase (thioredoxin) (rxn09296_c0), EC 1.11.1.-
   H2O2 + trdrd -> 2 H2O + trdox  (cytosol_0)
   Genes: ASC67884.1 or ASC67523.1 or ASC62864.1

369. ATP:D-arabinose 5-phosphotransferase (rxn01148_c0), EC 2.7.1.54
   ATP + D-Arabinose <-> ADP + H+ + D-Arabinose5-phosphate  (cytosol_0)
   Genes: ASC65347.1

370. protein dithiol NADP plus oxidoreductase (rxn06526_c0), EC 1.8.1.8
   NADP + Protein dithiol <-> NADPH + H+ + Protein disulfide  (cytosol_0)
   Genes: ASC64789.1

371. Cystathionine L-homocysteine-lyase (deaminating) (rxn00950_c0), EC 4.4.1.8
   H2O + Cystathionine -> NH3 + Pyruvate + Homocysteine  (cytosol_0)
   Genes: ASC64716.1 or ASC64548.1 or ASC67902.1

372. Ferredoxin:NADP+ oxidoreductase (rxn05937_c0), EC 1.18.1.2
   NADP + H+ + Reducedferredoxin <-> NADPH + Oxidizedferredoxin  (cytosol_0)
   Genes: ASC63330.1 or ASC67606.1

373. trans-Octodec-2-enoyl-ACP:NAD+ oxidoreductase (A-specific) (rxn05464_c0), EC 1.3.1.0
   NADH + H+ + trans-Octodec-2-enoyl-ACP -> NAD + Octodecanoyl-ACP  (cytosol_0)
   Genes: ASC66037.1 or ASC64027.1

374. 2-Methylpropanoyl-CoA:oxygen 2,3-oxidoreductase (rxn01923_c0), EC 1.3.99.2
   O2 + 2 Isobutyryl-CoA -> 2 H2O + 2 Methacrylyl-CoA  (cytosol_0)
   Genes: ASC65816.1 or ASC66699.1 or ASC66718.1

375. isotetradecanoyl-Diacylglycerol kinase (rxn10255_c0), EC 2.7.1.107
   ATP + 1,2-Diisotetradecanoyl-sn-glycerol <-> ADP + 1,2-diisotetradecanoyl-sn-glycerol 3-phosphate  (cytosol_0)
   Genes: ASC65638.1

376. isotetradecanoyl-phosphatidate cytidylyltransferase (rxn10222_c0), EC 2.7.7.41
   CTP + 1,2-diisotetradecanoyl-sn-glycerol 3-phosphate <-> PPi + H+ + CDP-1,2-diisotetradecanoylglycerol  (cytosol_0)
   Genes: ASC68081.1

377. isotetradecanoyl-CDPdiacylglycerol-serine O-phosphatidyltransferase (rxn10228_c0), EC 2.7.8.8
   L-Serine + CDP-1,2-diisotetradecanoylglycerol -> CMP + 2 H+ + Diisotetradecanoylphosphatidylserine  (cytosol_0)
   Genes: ASC63649.1

378. isotetradecanoyl-phosphatidylserine decarboxylase (rxn10234_c0), EC 4.1.1.65
   2 H+ + Diisotetradecanoylphosphatidylserine <-> CO2 + Diisotetradecanoylphosphatidylethanolamine  (cytosol_0)
   Genes: ASC67671.1 or ASC65480.1

379. rxn06759 (rxn06759_c0), EC 2.4.99.8
   CMP-N-acetylneuraminate + GM1 <-> CMP + H+ + GD1b  (cytosol_0)
   Genes: ASC63058.1

380. Pentanamide amidohydrolase (rxn02105_c0), EC 3.5.1.50
   H2O + Valeramide <-> NH3 + Valerate  (cytosol_0)
   Genes: ASC65961.1

381. S-Alkyl-L-cysteine S-oxide alkyl-sulfenate-lyase (rxn06517_c0), EC 4.4.1.4
   S-Alkyl-L-cysteine S-oxide <-> Dehydroalanine + Alkyl sulfenate  (cytosol_0)
   Genes: ASC67902.1 or ASC64548.1 or ASC64716.1

382. 3-Hydroxy-2-methylpropanoyl-CoA hydrolase (rxn02406_c0), EC 3.1.2.4
   H2O + 3-Hydroxyisobutyryl-CoA <-> CoA + 2 H+ + 3-Hydroxyisobutyrate  (cytosol_0)
   Genes: ASC68058.1

383. 3-Hydroxy-2-methylpropanoate:NAD+ oxidoreductase (rxn01480_c0), EC 1.1.1.31
   NAD + 3-Hydroxyisobutyrate <-> NADH + H+ + 3-Oxo-2-methylpropanoate  (cytosol_0)
   Genes: (ASC67197.1 or ASC68057.1) or (ASC65829.1 or ASC64293.1 or ASC66483.1 or ASC67338.1 or ASC66946.1 or ASC66625.1 or ASC63100.1 or ASC66288.1 or ASC68386.1) or (ASC68057.1 or ASC67197.1)

384. 2-Methyl-3-oxopropanoate:NAD+ oxidoreductase (CoA-propanoylating) (rxn00671_c0), EC 1.2.1.27
   NAD + CoA + 3-Oxo-2-methylpropanoate <-> NADH + CO2 + Propionyl-CoA  (cytosol_0)
   Genes: ASC63278.1

385. diacylglycerol kinase (n-C14:0) (rxn08295_c0), EC 2.7.1.107
   ATP + 1,2-Diacyl-sn-glycerol ditetradecanoyl <-> ADP + 1,2-ditetradecanoyl-sn-glycerol 3-phosphate  (cytosol_0)
   Genes: ASC65638.1

386. CDP-diacylglycerol synthetase (n-C14:0) (rxn08307_c0), EC 2.7.7.41
   CTP + 1,2-ditetradecanoyl-sn-glycerol 3-phosphate <-> PPi + H+ + CDP-1,2-ditetradecanoylglycerol  (cytosol_0)
   Genes: ASC68081.1

387. Phosphatidylserine syntase (n-C14:0) (rxn09206_c0), EC 2.7.8.8
   L-Serine + CDP-1,2-ditetradecanoylglycerol -> CMP + 2 H+ + phosphatidylserine ditetradecanoyl  (cytosol_0)
   Genes: ASC63649.1

388. Phosphatidylserine decarboxylase (n-C14:0) (rxn09198_c0), EC 4.1.1.65
   2 H+ + phosphatidylserine ditetradecanoyl <-> CO2 + phosphatidylethanolamine ditetradecanoyl  (cytosol_0)
   Genes: ASC65480.1 or ASC67671.1

389. anteisoheptadecanoyl-lipoteichoic acid synthesis (n=24), unlinked, D-alanine substituted (rxn10320_c0)
   24 ATP + 24 D-Alanine + Anteisoheptadecanoyllipoteichoic acid (n=24), linked, unsubstituted -> 24 PPi + 24 AMP + 48 H+ + Anteisoheptadecanoyllipoteichoic acid (n=24), linked, D-alanine substituted  (cytosol_0)
   Genes: ASC66050.1 or ASC64119.1

390. stearoyl-lipoteichoic acid synthesis (n=24), unlinked, D-alanine substituted (rxn10318_c0)
   24 ATP + 24 D-Alanine + Stearoyllipoteichoic acid (n=24), linked, unsubstituted -> 24 PPi + 24 AMP + 48 H+ + Stearoyllipoteichoic acid (n=24), linked, D-alanine substituted  (cytosol_0)
   Genes: ASC66050.1 or ASC64119.1

391. 4-(phosphonooxy)threonine:NAD oxidoreductase (rxn11663_c0), EC 1.1.1.262
   NAD + 4-(Phosphonooxy)-threonine <-> NADH + CO2 + 3-Amino-2-oxopropyl phosphate  (cytosol_0)
   Genes: ASC66773.1 or ASC63047.1

392. diacylglycerol kinase (n-C16:1) (rxn08298_c0), EC 2.7.1.107
   ATP + 1,2-Diacyl-sn-glycerol dihexadec-9-enoyl <-> ADP + 1,2-dihexadec-9-enoyl-sn-glycerol 3-phosphate  (cytosol_0)
   Genes: ASC65638.1

393. CDP-diacylglycerol synthetase (n-C16:1) (rxn08310_c0), EC 2.7.7.41
   CTP + 1,2-dihexadec-9-enoyl-sn-glycerol 3-phosphate <-> PPi + H+ + CDP-1,2-dihexadec-9-enoylglycerol  (cytosol_0)
   Genes: ASC68081.1

394. Phosphatidylserine syntase (n-C16:1) (rxn09209_c0), EC 2.7.8.8
   L-Serine + CDP-1,2-dihexadec-9-enoylglycerol -> CMP + 2 H+ + phosphatidylserine dihexadec-9-enoyl  (cytosol_0)
   Genes: ASC63649.1

395. Phosphatidylserine decarboxylase (n-C16:1) (rxn09201_c0), EC 4.1.1.65
   2 H+ + phosphatidylserine dihexadec-9-enoyl <-> CO2 + phosphatidylethanolamine dihexadec-9enoyl  (cytosol_0)
   Genes: ASC67671.1 or ASC65480.1

396. rxn11584 (rxn11584_c0), EC 3.1.8.1
   H2O + Aryl dialkyl phosphate <-> H+ + Phenol + Dialkyl phosphate  (cytosol_0)
   Genes: ASC63066.1

397. LPS heptose kinase I (LPS core synthesis) (rxn08708_c0)
   ATP + heptosyl-heptosyl-kdo2-lipidA -> ADP + phospho-heptosyl-heptosyl-kdo2-lipidA + 4 H+  (cytosol_0)
   Genes: unknown gene

398. heptosyltransferase III (LPS core synthesis) (rxn08712_c0)
   phospho-heptosyl-heptosyl-kdo2-lipidA + ADP-L-glycero-D-manno-heptose -> heptosyl-phospho-heptosyl-heptosyl-kdo2-lipidA + ADP  (cytosol_0)
   Genes: unknown gene

399. LPS heptose kinase II (LPS core synthesis) (rxn08709_c0)
   heptosyl-phospho-heptosyl-heptosyl-kdo2-lipidA + ATP -> ADP + H+ + phospho-heptosyl-phospho-heptosyl-heptosyl-kdo2-lipidA  (cytosol_0)
   Genes: unknown gene

400. 3-deoxy-D-manno-octulosonic acid transferase III (LPS core biosynthesis) (rxn08954_c0)
   phospho-heptosyl-phospho-heptosyl-heptosyl-kdo2-lipidA + CMP-KDO -> kdo-phospho-heptosyl-phospho-heptosyl-heptosyl-kdo2-lipidA + H+ + CMP  (cytosol_0)
   Genes: unknown gene

401. rhamnosyltransferase I (LPS core biosynthesis) (rxn09225_c0)
   4 H+ + dTDP-rhamnose + kdo-phospho-heptosyl-phospho-heptosyl-heptosyl-kdo2-lipidA -> dTDP + inner core oligosaccharide lipid A  (cytosol_0)
   Genes: unknown gene

402. glucosyltransferase I (LPS core synthesis) (rxn08618_c0)
   UDP-glucose + inner core oligosaccharide lipid A -> glucosyl-inner core oligosaccharide lipid A + 4 H+ + UDP  (cytosol_0)
   Genes: unknown gene

403. galactosyltransferase I (LPS core synthesis) (rxn08583_c0)
   UDP-glucose + glucosyl-inner core oligosaccharide lipid A -> galactosyl-glucosyl-inner core oligosaccharide lipid A + UDP  (cytosol_0)
   Genes: unknown gene

404. glucosyltransferase II (LPS core synthesis) (rxn08619_c0)
   galactosyl-glucosyl-inner core oligosaccharide lipid A + UDP-glucose -> glucosyl-galactosyl-glucosyl-inner core oligosaccharide lipid A + UDP  (cytosol_0)
   Genes: unknown gene

405. glucosyltransferase III (LPS core synthesis) (rxn08620_c0)
   glucosyl-galactosyl-glucosyl-inner core oligosaccharide lipid A + UDP-glucose -> UDP + glucosyl-glucosyl-galactosyl-glucosyl-inner core oligosaccharide lipid A  (cytosol_0)
   Genes: unknown gene

406. heptosyltransferase IV (LPS core synthesis) (rxn08713_c0)
   glucosyl-glucosyl-galactosyl-glucosyl-inner core oligosaccharide lipid A + ADP-L-glycero-D-manno-heptose -> ADP + core oligosaccharide lipid A  (cytosol_0)
   Genes: unknown gene

407. 2-octaprenylphenol hydroxylase (rxn12225_c0)
   O2 + 2 2-Octaprenylphenol -> 2 2-Octaprenyl-6-hydroxyphenol  (cytosol_0)
   Genes: unknown gene

408. 2-octaprenyl-6-methoxyphenol hydroxylase (rxn12224_c0)
   O2 + 2-Octaprenyl-6-methoxyphenol -> H2O + 2-Octaprenyl-6-methoxy-1,4-benzoquinone  (cytosol_0)
   Genes: unknown gene

409. Adenosine 3 5 bisphosphate 3 phosphohydrolase (rxn00137_c0), EC 3.1.3.7
   Adenosine 3-5-bisphosphate + H2O -> AMP + Phosphate  (cytosol_0)
   Genes: unknown gene

410. 2C methyl D erythritol 2 4 cyclodiphosphate dehydratase (rxn05293_c0)
   2-C-methyl-D-erythritol2-4-cyclodiphosphate + NADH + H+ -> H2O + NAD + 1-Hydroxy-2-methyl-2-butenyl 4-diphosphate  (cytosol_0)
   Genes: unknown gene

411. Branched chain acyl CoA dehydrogenase (rxn02270_c0), EC 1.3.99.12
   FADH2 + Tiglyl-CoA -> FAD + H+ + 2-Methylbutyryl-CoA  (cytosol_0)
   Genes: ASC68059.1

412. (S)-2-methylbutanoyl-CoA:oxygen 2,3-oxidoreductase (rxn02268_c0), EC 1.3.99.2
   O2 + 2 2-Methylbutyryl-CoA -> 2 H2O + 2 Tiglyl-CoA  (cytosol_0)
   Genes: (ASC67932.1 or ASC67494.1 or ASC68819.1) or (ASC66699.1 or ASC65816.1 or ASC66718.1)